4 hydroxyphenylacetate catabolism in an organism or community that the file does not name
Subsystem of 761_or_mb1_mdr_rdr_dp_mb2_lib_bz_fix (JorgeAEP/JorgeEspejel_MasterThesis), a genome-scale metabolic model of an organism or community that the file does not name. It holds 4 reactions.
The model file names no subsystems; reactions are grouped by the subsystem or pathway that their identifiers have in BiGG, VMH, KEGG or MetaCyc, so a group may be only a fragment of its pathway.

1. 4 hydroxyphenylacetate 3 monooxygenase FADH2 (4HOXPACMOF), EC 1.14.14.9
   FADH2 + O2 + 4-Hydroxyphenylacetate → FAD + H2O + 3-4-Dihydroxyphenylacetate  (cytosol)

2. 3 4 dihydroxyphenylacetate 2 3 dioxygenase (DHPDO), EC 1.13.11.15
   3-4-Dihydroxyphenylacetate + O2 → 2-Hydroxy-5-carboxymethylmuconate-Semialdehyde + H+  (cytosol)

3. 4 carboxy 2 hydroxymuconate 6 semialdehyde dehydrogenase (CMCMSAD), EC 1.1.1.312, 1.2.1.60
   2-Hydroxy-5-carboxymethylmuconate-Semialdehyde + H2O + NAD+ → 5-Carboxymethyl-2-hydroxymuconate + 2 H+ + NADH  (cytosol)

4. 5 carboxymethyl 2 hydroxymuconate delta isomerase (CMHMI), EC 5.3.3.10
   5-Carboxymethyl-2-hydroxymuconate → 5-Carboxy-2-oxohept-3-enedioate  (cytosol)